# Cardiolipin Biosynthesis CL(8:0/a-17:0/20:0/i-22:0) (PW576447)

Organism: Bos taurus
Category: Metabolic
Propagated by homology from PW371718

## Description
Cardiolipin (CL) is an important component of the inner mitochondrial membrane where it constitutes about 20% of the total lipid composition. It is essential for the optimal function of numerous enzymes that are involved in mitochondrial energy metabolism (Wikipedia). Cardiolipin biosynthesis occurs mainly in the mitochondria, but there also exists an alternative synthesis route for CDP-diacylglycerol that takes place in the endoplasmic reticulum. This second route may supplement this pathway. All membrane-localized enzymes are coloured dark green in the image. First, dihydroxyacetone phosphate (or glycerone phosphate) from glycolysis is used by the cytosolic enzyme glycerol-3-phosphate dehydrogenase [NAD(+)] to synthesize sn-glycerol 3-phosphate. Second, the mitochondrial outer membrane enzyme glycerol-3-phosphate acyltransferase esterifies an acyl-group to the sn-1 position of sn-glycerol 3-phosphate to form 1-acyl-sn-glycerol 3-phosphate (lysophosphatidic acid or LPA). Third, the enzyme 1-acyl-sn-glycerol-3-phosphate acyltransferase converts LPA into phosphatidic acid (PA or 1,2-diacyl-sn-glycerol 3-phosphate) by esterifying an acyl-group to the sn-2 position of the glycerol backbone. PA is then transferred to the inner mitochondrial membrane to continue cardiolipin synthesis. Fourth, magnesium-dependent phosphatidate cytidylyltransferase catalyzes the conversion of PA into CDP-diacylglycerol. Fifth, CDP-diacylglycerol--glycerol-3-phosphate 3-phosphatidyltransferase synthesizes phosphatidylglycerophosphate (PGP). Sixth, phosphatidylglycerophosphatase and protein-tyrosine phosphatase dephosphorylates PGP to form phosphatidylglycerol (PG). Last, cardiolipin synthase catalyzes the synthesis of cardiolipin by transferring a phosphatidyl group from a second CDP-diacylglycerol to PG. It requires a divalent metal cation cofactor.

## Proteins
Glycerol-3-phosphate dehydrogenase [NAD(+)], cytoplasmic (GPD1, Q5EA88); Glycerol-3-phosphate dehydrogenase [NAD(+)], cytoplasmic (GPD1, Q2HJE6); Phosphatidate cytidylyltransferase 2 (CDS2, A0JNC1); CDP-diacylglycerol--glycerol-3-phosphate 3-phosphatidyltransferase, mitochondrial (PGS1, Q2KJ28); Glycerol-3-phosphate acyltransferase; 1-Acyl-sn-glycerol-3-phosphate acyltransferase epsilon; Phosphatidylglycerophosphatase and protein-tyrosine phosphatase 1; Cardiolipin synthase

## Genes in the diagram
GPAM, AGPAT4, PTPMT1, CRLS1

## Metabolites
Anteisoheptadecanoyl-CoA; Coenzyme A; Cytidine monophosphate; Cytidine triphosphate; Dihydroxyacetone phosphate; Glycerol 3-phosphate; Hydrogen Ion; LysoPA(8:0/0:0); NAD; NADH; Octanoyl-CoA; PA(8:0/a-17:0); PG(16:0/16:0); Phosphate; Pyrophosphate; Water

## Reactions among these elements
1. Dihydroxyacetone phosphate + NADH => Glycerol 3-phosphate + NAD; enzyme: Glycerol-3-phosphate dehydrogenase [NAD(+)], cytoplasmic (GPD1)
2. Octanoyl-CoA + Glycerol 3-phosphate => Coenzyme A + LysoPA(8:0/0:0); enzyme: Glycerol-3-phosphate acyltransferase (GNPAT)
3. LysoPA(8:0/0:0) + Anteisoheptadecanoyl-CoA => Coenzyme A + PA(8:0/a-17:0); enzyme: 1-Acyl-sn-glycerol-3-phosphate acyltransferase epsilon